# De Novo Triacylglycerol Biosynthesis TG(22:0/22:0/14:1(9Z)) (PW171120)

Organism: Rattus norvegicus
Category: Metabolic
Propagated by homology from PW020465

## Summary
A triglyceride (TG, triacylglycerol, TAG, or triacylglyceride) is an ester derived from glycerol and three fatty acids. Triglycerides are the main constituents of body fat in humans and other animals, as well as vegetable fat. They are also present in the blood to enable the bidirectional transference of adipose fat and blood glucose from the liver, and are a major component of human skin oils. (Wikipedia) De novo biosynthesis of triglycerides is also known as the phosphatidic acid pathway, and it is mainly associated with the liver and adipose tissue. All membrane-localized enzymes are coloured dark green in the image. First, dihydroxyacetone phosphate (or glycerone phosphate) from glycolysis is used by the cytosolic enzyme glycerol-3-phosphate dehydrogenase [NAD(+)] to synthesize sn-glycerol 3-phosphate. Second, the mitochondrial outer membrane enzyme glycerol-3-phosphate acyltransferase esterifies an acyl-group to the sn-1 position of sn-glycerol 3-phosphate to form 1-acyl-sn-glycerol 3-phosphate (lysophosphatidic acid or LPA). The next three steps are localized to the endoplasmic reticulum membrane. The enzyme 1-acyl-sn-glycerol-3-phosphate acyltransferase converts LPA into phosphatidic acid (1,2-diacyl-sn-glycerol 3-phosphate) by esterifying an acyl-group to the sn-2 position of the glycerol backbone. Next, magnesium-dependent phosphatidate phosphatase catalyzes the conversion of phosphatidic acid into diacylglycerol. Last, the enzyme diacylglycerol O-acyltransferase synthesizes triacylglycerol from diacylglycerol and a fatty acyl-CoA.

## Reactions among these elements
1. Dihydroxyacetone phosphate + NADH => Glycerol 3-phosphate + NAD; catalysed by Glycerol-3-phosphate dehydrogenase [NAD(+)], cytoplasmic
2. Docosanoyl-CoA + Glycerol 3-phosphate => Coenzyme A + LysoPA(22:0/0:0); catalysed by Glycerol-3-phosphate acyltransferase (Gpat2)
3. LysoPA(22:0/0:0) + Docosanoyl-CoA => Coenzyme A + PA(22:0/22:0); catalysed by 1-Acyl-sn-glycerol-3-phosphate acyltransferase
4. PA(22:0/22:0) + Water => DG(22:0/22:0/0:0) + Phosphate; catalysed by Phosphatidate phosphatase
5. DG(22:0/22:0/0:0) + Myristoleoyl-CoA => TG(22:0/22:0/14:1(9Z)) + Coenzyme A; catalysed by Diacylglycerol O-acyltransferase

## Proteins
Glycerol-3-phosphate dehydrogenase [NAD(+)], cytoplasmic (Gpd1, Q5I0F4)

## Metabolites
Coenzyme A; DG(22:0/22:0/0:0); Dihydroxyacetone phosphate; Docosanoyl-CoA; Glycerol 3-phosphate; Hydrogen Ion; LysoPA(22:0/0:0); Myristoleoyl-CoA; NAD; NADH; PA(22:0/22:0); Phosphate; TG(22:0/22:0/14:1(9Z)); Water